Fatty Acid Biosynthesis FASII in an organism or community that the file does not name
Subsystem of TBepi2754Balanced (celawson87/reverseEcology), a genome-scale metabolic model of an organism or community that the file does not name. It holds 28 reactions and 3 genes.

1. 3-Oxooctodecanoyl-ACP:malonyl-[acyl-carrier-protein] C-acyltransferase (decarboxylating), EC 2.3.1.0
   H+ + hexadecanoyl-acp + Malonyl-acyl-carrierprotein- => ACP + CO2 + 3-Oxooctodecanoyl-ACP  (cytoplasm)
   Genes: kb|g.236047.CDS.822 and kb|g.236047.CDS.824

2. acetyl-CoA:[acyl-carrier-protein] S-acetyltransferase, EC 2.3.1.179, 2.3.1.180, 2.3.1.38, 2.3.1.41, 2.3.1.85, 2.3.1.86
   Acetyl-CoA + ACP <=> CoA + Acetyl-ACP  (cytoplasm)
   Genes: kb|g.236047.CDS.822 and kb|g.236047.CDS.824

3. Acyl-[acyl-carrier-protein]:malonyl-[acyl-carrier-protein], EC 2.3.1.41, 2.3.1.85, 2.3.1.86, 2.3.1.179, 2.3.1.180
   H+ + Malonyl-acyl-carrierprotein- + Acetyl-ACP => ACP + CO2 + Acetoacetyl-ACP  (cytoplasm)
   Genes: kb|g.236047.CDS.822 and kb|g.236047.CDS.824

4. butyryl-[acyl-carrier protein]:malonyl-[acyl-carrier-protein], EC 2.3.1.41, 2.3.1.85, 2.3.1.86, 2.3.1.179, 2.3.1.180
   H+ + Malonyl-acyl-carrierprotein- + Butyryl-ACP => ACP + CO2 + 3-Oxohexanoyl-[acp]  (cytoplasm)
   Genes: kb|g.236047.CDS.822 and kb|g.236047.CDS.824

5. hexanoyl-[acyl-carrier protein]:malonyl-[acyl-carrier-protein], EC 2.3.1.41, 2.3.1.85, 2.3.1.86, 2.3.1.179, 2.3.1.180
   H+ + Malonyl-acyl-carrierprotein- + Hexanoyl-ACP => ACP + CO2 + 3-oxooctanoyl-acp  (cytoplasm)
   Genes: kb|g.236047.CDS.822 and kb|g.236047.CDS.824

6. 9-methyl-decanoyl-ACP:malonyl-[acyl-carrier-protein] C-acyltransferase (decarboxylating), EC 2.3.1.0
   H+ + Malonyl-acyl-carrierprotein- + 9-methyl-decanoyl-ACP => ACP + CO2 + 11-methyl-3-oxo-dodecanoyl-ACP  (cytoplasm)
   Genes: kb|g.236047.CDS.822 and kb|g.236047.CDS.824

7. 4-methyl-hexanoyl-ACP:malonyl-[acyl-carrier-protein] C-acyltransferase (decarboxylating), EC 2.3.1.0
   H+ + Malonyl-acyl-carrierprotein- + 4-methyl-hexanoyl-ACP => ACP + CO2 + 6-methyl-3-oxo-octanoyl-ACP  (cytoplasm)
   Genes: kb|g.236047.CDS.822 and kb|g.236047.CDS.824

8. 4-methyl-3-oxo-hexanoyl-ACP:malonyl-[acyl-carrier-protein] C-acyltransferase (decarboxylating), EC 2.3.1.0
   H+ + Malonyl-acyl-carrierprotein- + 2-methylbutyryl-ACP => ACP + CO2 + 4-methyl-3-oxo-hexanoyl-ACP  (cytoplasm)
   Genes: kb|g.236047.CDS.822 and kb|g.236047.CDS.824

9. 6-methyl-octanoyl-ACP:malonyl-[acyl-carrier-protein] C-acyltransferase (decarboxylating), EC 2.3.1.0
   H+ + Malonyl-acyl-carrierprotein- + 6-methyl-octanoyl-ACP => ACP + CO2 + 8-methyl-3-oxo-decanoyl-ACP  (cytoplasm)
   Genes: kb|g.236047.CDS.822 and kb|g.236047.CDS.824

10. 6-methyl-heptanoyl-ACP:malonyl-[acyl-carrier-protein] C-acyltransferase (decarboxylating), EC 2.3.1.0
   H+ + Malonyl-acyl-carrierprotein- + 6-methyl-heptanoyl-ACP => ACP + CO2 + 8-methyl-3-oxo-nonanoyl-ACP  (cytoplasm)
   Genes: kb|g.236047.CDS.822 and kb|g.236047.CDS.824

11. 8-methyl-nonanoyl-ACP:malonyl-[acyl-carrier-protein] C-acyltransferase (decarboxylating), EC 2.3.1.0
   H+ + Malonyl-acyl-carrierprotein- + 8-methyl-nonanoyl-ACP => ACP + CO2 + 10-methyl-3-oxo-undecanoyl-ACP  (cytoplasm)
   Genes: kb|g.236047.CDS.822 and kb|g.236047.CDS.824

12. 7-methyl-octanoyl-ACP:malonyl-[acyl-carrier-protein] C-acyltransferase (decarboxylating), EC 2.3.1.0
   H+ + Malonyl-acyl-carrierprotein- + 7-methyl-octanoyl-ACP => ACP + CO2 + 9-methyl-3-oxo-decanoyl-ACP  (cytoplasm)
   Genes: kb|g.236047.CDS.822 and kb|g.236047.CDS.824

13. dodecanoyl-[acyl-carrier-protein]:malonyl-[acyl-carrier-protein], EC 2.3.1.41, 2.3.1.85, 2.3.1.86, 2.3.1.179, 2.3.1.180
   H+ + Malonyl-acyl-carrierprotein- + Dodecanoyl-ACP => ACP + CO2 + 3-oxotetradecanoyl-acp  (cytoplasm)
   Genes: kb|g.236047.CDS.822 and kb|g.236047.CDS.824

14. 4-methyl-pentanoyl-ACP:malonyl-[acyl-carrier-protein] C-acyltransferase (decarboxylating), EC 2.3.1.0
   H+ + Malonyl-acyl-carrierprotein- + 4-methyl-pentanoyl-ACP => ACP + CO2 + 6-methyl-3-oxo-heptanoyl-ACP  (cytoplasm)
   Genes: kb|g.236047.CDS.822 and kb|g.236047.CDS.824

15. Decanoyl-[acyl-carrier protein]:malonyl-[acyl-carrier-protein], EC 2.3.1.41, 2.3.1.85, 2.3.1.86, 2.3.1.179, 2.3.1.180
   H+ + Malonyl-acyl-carrierprotein- + Decanoyl-ACP => ACP + CO2 + 3-oxododecanoyl-acp  (cytoplasm)
   Genes: kb|g.236047.CDS.822 and kb|g.236047.CDS.824

16. Tetradecanoyl-[acyl-carrier protein]:malonyl-[acyl-carrier-protein], EC 2.3.1.41, 2.3.1.85, 2.3.1.86, 2.3.1.179, 2.3.1.180
   H+ + Malonyl-acyl-carrierprotein- + Myristoyl-ACP => ACP + CO2 + 3-oxohexadecanoyl-acp  (cytoplasm)
   Genes: kb|g.236047.CDS.822 and kb|g.236047.CDS.824

17. 5-methyl-hexanoyl-ACP:malonyl-[acyl-carrier-protein] C-acyltransferase (decarboxylating), EC 2.3.1.0
   H+ + Malonyl-acyl-carrierprotein- + 5-methyl-hexanoyl-ACP => ACP + CO2 + 7-methyl-3-oxo-octanoyl-ACP  (cytoplasm)
   Genes: kb|g.236047.CDS.822 and kb|g.236047.CDS.824

18. 12-methyl-tridecanoyl-ACP:malonyl-[acyl-carrier-protein] C-acyltransferase (decarboxylating), EC 2.3.1.0
   H+ + Malonyl-acyl-carrierprotein- + 12-methyl-tridecanoyl-ACP => ACP + CO2 + 14-methyl-3-oxo-pentadecanoyl-ACP  (cytoplasm)
   Genes: kb|g.236047.CDS.822 and kb|g.236047.CDS.824

19. 8-methyl-decanoyl-ACP:malonyl-[acyl-carrier-protein] C-acyltransferase (decarboxylating), EC 2.3.1.0
   H+ + Malonyl-acyl-carrierprotein- + 8-methyl-decanoyl-ACP => ACP + CO2 + 10-methyl-3-oxo-dodecanoyl-ACP  (cytoplasm)
   Genes: kb|g.236047.CDS.822 and kb|g.236047.CDS.824

20. 11-methyl-dodecanoyl-ACP:malonyl-[acyl-carrier-protein] C-acyltransferase (decarboxylating), EC 2.3.1.0
   H+ + Malonyl-acyl-carrierprotein- + 11-methyl-dodecanoyl-ACP => ACP + CO2 + 13-methyl-3-oxo-tetra-decanoyl-ACP  (cytoplasm)
   Genes: kb|g.236047.CDS.822 and kb|g.236047.CDS.824

21. 10-methyl-undecanoyl-ACP:malonyl-[acyl-carrier-protein] C-acyltransferase (decarboxylating), EC 2.3.1.0
   H+ + 10-methyl-undecanoyl-ACP + Malonyl-acyl-carrierprotein- => ACP + CO2 + 12-methyl-3-oxo-tridecanoyl-ACP  (cytoplasm)
   Genes: kb|g.236047.CDS.822 and kb|g.236047.CDS.824

22. 2-methylpropionyl-ACP:malonyl-[acyl-carrier-protein] C-acyltransferase (decarboxylating), EC 2.3.1.0
   H+ + isobutyryl-ACP + Malonyl-acyl-carrierprotein- => ACP + CO2 + 4-methyl-3-oxo-pentanoyl-ACP  (cytoplasm)
   Genes: kb|g.236047.CDS.822 and kb|g.236047.CDS.824

23. 13-methyl-tetra-decanoyl-ACP:malonyl-[acyl-carrier-protein] C-acyltransferase (decarboxylating), EC 2.3.1.0
   H+ + Malonyl-acyl-carrierprotein- + 13-methyl-tetra-decanoyl-ACP => ACP + CO2 + 15-methyl-3-oxo-hexa-decanoyl-ACP  (cytoplasm)
   Genes: kb|g.236047.CDS.822 and kb|g.236047.CDS.824

24. 10-methyl-dodecanoyl-ACP:malonyl-[acyl-carrier-protein] C-acyltransferase (decarboxylating), EC 2.3.1.0
   H+ + Malonyl-acyl-carrierprotein- + 10-methyl-dodecanoyl-ACP => ACP + CO2 + 12-methyl-3-oxo-tetra-decanoyl-ACP  (cytoplasm)
   Genes: kb|g.236047.CDS.822 and kb|g.236047.CDS.824

25. biotin-carboxyl-carrier-protein:carbon-dioxide ligase (ADP-forming), EC 6.3.4.14
   ATP + H2CO3 + Holo-[carboxylase] <=> ADP + H+ + Phosphate + Carboxybiotin-carboxyl-carrier protein  (cytoplasm)
   Genes: kb|g.236047.CDS.235 and kb|g.236047.CDS.235 and unknown genes

26. 12-methyl-tetra-decanoyl-ACP:malonyl-[acyl-carrier-protein] C-acyltransferase (decarboxylating), EC 2.3.1.0
   H+ + Malonyl-acyl-carrierprotein- + 12-methyl-tetra-decanoyl-ACP => ACP + CO2 + 14-methyl-3-oxo-hexa-decanoyl-ACP  (cytoplasm)
   Genes: kb|g.236047.CDS.822 and kb|g.236047.CDS.824

27. 3-methylbutanoyl-ACP:malonyl-[acyl-carrier-protein] C-acyltransferase (decarboxylating), EC 2.3.1.0
   H+ + Malonyl-acyl-carrierprotein- + isovaleryl-ACP => ACP + CO2 + 5-methyl-3-oxo-hexanoyl-ACP  (cytoplasm)
   Genes: kb|g.236047.CDS.822 and kb|g.236047.CDS.824

28. Octanoyl-[acyl-carrier protein]:malonyl-[acyl-carrier-protein], EC 2.3.1.41, 2.3.1.85, 2.3.1.86, 2.3.1.179, 2.3.1.180
   H+ + Malonyl-acyl-carrierprotein- + Octanoyl-ACP => ACP + CO2 + 3-oxodecanoyl-acp  (cytoplasm)
   Genes: kb|g.236047.CDS.822 and kb|g.236047.CDS.824